One subsystem of Achromobacter xylosoxidans GCA_001051055.1 (cristalzucsd/Achromobacter_xylosoxidans), a genome-scale metabolic model of Achromobacter xylosoxidans: 9 reactions and 8 genes.
The model file names no subsystems; reactions are grouped by the subsystem or pathway that their identifiers have in BiGG, VMH, KEGG or MetaCyc, so a group may be only a fragment of its pathway.

reaction | equation | compartment | EC | gene rule | PMID
Alanine racemase | L-Alanine <=> D-Alanine | cytoplasm | 5.1.1.1 | G_AKP88243__46__1 or G_AKP89787__46__1 | -
D-Amino acid dehydrogenase | H2O + D-Alanine + Flavin adenine dinucleotide oxidized => Flavin adenine dinucleotide reduced + Ammonium + Pyruvate | cytoplasm | 1.4.99.1 | G_AKP90224__46__1 | -
L-alanine transaminase | 2-Oxoglutarate + L-Alanine <=> L-Glutamate + Pyruvate | cytoplasm | 2.6.1.2 | G_AKP89167__46__1 | -
Aspartate transaminase | 2-Oxoglutarate + L-Aspartate <=> L-Glutamate + Oxaloacetate | cytoplasm | 2.6.1.1 | G_AKP89927__46__1 or G_AKP89927__46__1 | -
L-asparaginase | H2O + L-Asparagine => Ammonium + L-Aspartate | periplasm | 3.5.1.38, 3.5.5.4, 3.5.1.1 | G_AKP92743__46__1 | -
L-aspartase | L-Aspartate => Ammonium + Fumarate | cytoplasm | 4.3.1.1 | G_AKP88449__46__1 | -
L-asparaginase | H2O + L-Asparagine => L-Aspartate + Ammonium | cytoplasm | 3.5.1.38, 3.5.5.4, 3.5.1.1 | G_AKP92743__46__1 | -
Asparagine synthetase | L-Aspartate + Ammonium + ATP => H+ + Diphosphate + AMP + L-Asparagine | cytoplasm | 6.3.1.1, 6.3.5.4 | G_AKP92060__46__1 | -
Asparagine synthase (glutamine-hydrolysing) | L-Aspartate + ATP + L-Glutamine + H2O => H+ + Diphosphate + L-Glutamate + AMP + L-Asparagine | cytoplasm | 6.3.5.4 | G_AKP92060__46__1 | -

Genes: G_AKP88243__46__1, G_AKP89787__46__1, G_AKP89167__46__1, G_AKP89927__46__1, G_AKP88449__46__1, G_AKP92743__46__1, G_AKP92060__46__1, G_AKP90224__46__1

Subsystem: Alanine and Aspartate Metabolism